One subsystem of AGORA2 Escherichia coli KTE59, a genome-scale metabolic model of Escherichia coli KTE59, version 2.01: 31 reactions and 34 genes.

1. Glucosyltransferase IV, reversible, EC 2.4.1.-
   hydrogenphosphate + Sucrose <-> D-Fructose + D-Glucose 1-phosphate  (cytosol)
   Genes: WP_001351258.1
   MetaNetX MNXR79288

2. 3-deoxy-D-manno-octulosonic-acid 8-phosphate synthease, reversible, EC 2.5.1.55
   D-Arabinose 5-phosphate + Water + Phosphoenolpyruvate <-> 3-Deoxy-D-manno-octulosonate 8-phosphate + hydrogenphosphate  (cytosol)
   Genes: A1SQ_RS14925
   MetaNetX MNXR3176

3. 3-deoxy-manno-octulosonate-8-phosphatase, EC 3.1.3.45
   Water + 3-Deoxy-D-manno-octulosonate 8-phosphate -> 3-Deoxy-D-manno-2-octulosonate + hydrogenphosphate  (cytosol)
   Genes: A1SQ_RS04760
   MetaNetX MNXR3175

4. 3-deoxy-manno-octulosonate cytidylyltransferase, EC 2.7.7.38
   CTP + 3-Deoxy-D-manno-2-octulosonate -> CMP-3-deoxy-D-manno-octulosonate + Diphosphate  (cytosol)
   Genes: (A1SQ_RS06020 or A1SQ_RS16510 or WP_000011611.1 or WP_000030755.1) or (WP_000922441.1 or A1SQ_RS13985 or A1SQ_RS20255)
   MetaNetX MNXR69298

5. 3-deoxy-D-manno-octulosonic acid transferase, EC 2.4.99.13
   CMP-3-deoxy-D-manno-octulosonate + KDO-lipid IV(A) <-> CMP + proton + KDO(2)-lipid IV(A)  (cytosol)
   MetaNetX MNXR3620

6. Endotoxin Synthesis (lauroyl transferase), EC 2.3.1.-
   Dodecanoyl-ACP (n-C12:0ACP) + KDO(2)-lipid IV(A) -> acyl carrier protein + KDO(2)-lipid IV(A) with laurate  (cytosol)
   Genes: A1SQ_RS09245 or A1SQ_RS12090 or WP_001295958.1 or A1SQ_RS15945
   MetaNetX MNXR37169

7. Endotoxin Synthesis (myristoyl transferase), EC 2.3.1.-
   KDO(2)-lipid IV(A) with laurate + Myristoyl-ACP (n-C14:0ACP) -> acyl carrier protein + KDO(2)-lipid (A)  (cytosol)
   Genes: WP_001296141.1
   MetaNetX MNXR26675

8. heptosyltransferase I (LPS core synthesis), EC 2.4.1.-
   ADP-L-glycero-D-manno-heptose + KDO(2)-lipid (A) -> ADP + proton + heptosyl-kdo2-lipidA  (cytosol)
   Genes: A1SQ_RS02670
   MetaNetX MNXR2941

9. heptosyltransferase II (LPS core synthesis), EC 2.4.1.-
   ADP-L-glycero-D-manno-heptose + heptosyl-kdo2-lipidA -> ADP + proton + heptosyl-heptosyl-kdo2-lipidA  (cytosol)
   Genes: A1SQ_RS02675
   MetaNetX MNXR2942

10. LPS heptose kinase I (LPS core synthesis), EC 2.7.1.166
   ATP + heptosyl-heptosyl-kdo2-lipidA -> ADP + proton + phospho-heptosyl-heptosyl-kdo2-lipidA  (cytosol)
   Genes: A1SQ_RS02635
   MetaNetX MNXR69227

11. heptosyltransferase III (LPS core synthesis), EC 2.4.1.-
   ADP-L-glycero-D-manno-heptose + phospho-heptosyl-heptosyl-kdo2-lipidA -> ADP + proton + heptosyl-phospho-heptosyl-heptosyl-kdo2-lipidA  (cytosol)
   Genes: A1SQ_RS02625
   MetaNetX MNXR83108

12. LPS heptose kinase II (LPS core synthesis), EC 2.7.1.167
   ATP + heptosyl-phospho-heptosyl-heptosyl-kdo2-lipidA -> ADP + proton + phospho-heptosyl-phospho-heptosyl-heptosyl-kdo2-lipidA  (cytosol)
   Genes: A1SQ_RS02650
   MetaNetX MNXR69228

13. 3-deoxy-D-manno-octulosonic acid transferase III (LPS core biosynthesis), EC 2.4.99.12
   CMP-3-deoxy-D-manno-octulosonate + phospho-heptosyl-phospho-heptosyl-heptosyl-kdo2-lipidA -> CMP + proton + kdo-phospho-heptosyl-phospho-heptosyl-heptosyl-kdo2-lipidA  (cytosol)
   MetaNetX MNXR69478

14. rhamnosyltransferase I (LPS core biosynthesis), EC 2.4.1.-
   dTDP-L-rhamnose + kdo-phospho-heptosyl-phospho-heptosyl-heptosyl-kdo2-lipidA -> dTDP + proton + inner core oligosaccharide lipid A (E coli)  (cytosol)
   MetaNetX MNXR94267

15. glucosyltransferase I (LPS core synthesis), EC 2.4.1.-
   inner core oligosaccharide lipid A (E coli) + UDPglucose -> glucosyl-inner core oligosaccharide lipid A + proton + UDP  (cytosol)
   Genes: A1SQ_RS02630
   MetaNetX MNXR94192

16. galactosyltransferase I (LPS core synthesis), EC 2.4.1.-
   glucosyl-inner core oligosaccharide lipid A + UDPglucose -> galactosyl-glucosyl-inner core oligosaccharide lipid A + proton + UDP  (cytosol)
   MetaNetX MNXR69104

17. glucosyltransferase II (LPS core synthesis), EC 2.4.1.-
   galactosyl-glucosyl-inner core oligosaccharide lipid A + UDPglucose -> glucosyl-galactosyl-glucosyl-inner core oligosaccharide lipid A + proton + UDP  (cytosol)
   MetaNetX MNXR69158

18. glucosyltransferase III (LPS core synthesis), EC 2.4.1.-
   glucosyl-galactosyl-glucosyl-inner core oligosaccharide lipid A + UDPglucose -> glucosyl-glucosyl-galactosyl-glucosyl-inner core oligosaccharide lipid A + proton + UDP  (cytosol)
   Genes: A1SQ_RS02655
   MetaNetX MNXR69159

19. heptosyltransferase IV (LPS core synthesis), EC 2.4.1.56
   ADP-L-glycero-D-manno-heptose + glucosyl-glucosyl-galactosyl-glucosyl-inner core oligosaccharide lipid A -> ADP + core oligosaccharide lipid A + proton  (cytosol)
   MetaNetX MNXR83109

20. 3-deoxy-D-manno-octulosonic acid transferase, EC 2.4.99.12
   CMP-3-deoxy-D-manno-octulosonate + 2,3,23-Tetrakis(beta-hydroxymyristoyl)-D-glucosaminyl-1,6-beta-D-glucosamine 1,4-bisphosphate -> CMP + proton + KDO-lipid IV(A)  (cytosol)
   MetaNetX MNXR3619

21. sedoheptulose 7-phosphate isomerase (reversible), EC 5.3.1.-
   Sedoheptulose 7-phosphate <-> D-Glycero-D-manno-heptose 7-phosphate  (cytosol)
   MetaNetX MNXR19002

22. D-glycero-D-manno-heptose 7-phosphate kinase, EC 2.7.1.167, 2.7.7.70
   ATP + D-Glycero-D-manno-heptose 7-phosphate -> ADP + D-Glycero-D-manno-heptose 1,7-bisphosphate + proton  (cytosol)
   MetaNetX MNXR58824

23. D-glycero-D-manno-heptose 1,7-bisphosphate phosphatase, EC 3.1.3.82, 3.1.3.83
   D-Glycero-D-manno-heptose 1,7-bisphosphate + Water -> D-Glycero-D-manno-heptose 1-phosphate + hydrogenphosphate  (cytosol)
   Genes: A1SQ_RS20130 or WP_001298457.1
   MetaNetX MNXR2786

24. D-glycero-D-manno-hepose 1-phosphate adenyltransferase, EC 2.7.1.167, 2.7.7.70
   ATP + D-Glycero-D-manno-heptose 1-phosphate + proton -> ADP-D-glycero-D-manno-heptose + Diphosphate  (cytosol)
   MetaNetX MNXR74523

25. ADP-D-glycero-D-manno-heptose epimerase, EC 5.1.3.20
   ADP-D-glycero-D-manno-heptose -> ADP-L-glycero-D-manno-heptose  (cytosol)
   Genes: A1SQ_RS02680
   MetaNetX MNXR74422

26. dTDP-4-dehydrorhamnose reductase, reversible, EC 1.1.1.133
   dTDP-4-dehydro-6-deoxy-L-mannose(2-) + proton + Nicotinamide adenine dinucleotide phosphate - reduced <-> dTDP-L-rhamnose + Nicotinamide adenine dinucleotide phosphate  (cytosol)
   Genes: A1SQ_RS10810 or A1SQ_RS10810
   MetaNetX MNXR69950

27. UDP-3-O-acetylglucosamine deacetylase, EC 3.5.1.108
   Water + UDP-3-O-(3-hydroxytetradecanoyl)-N-acetylglucosamine -> Acetate + UDP-3-O-(3-hydroxytetradecanoyl)-D-glucosamine  (cytosol)
   Genes: A1SQ_RS20650 or WP_000595482.1
   MetaNetX MNXR56025

28. UDP-3-O-(3-hydroxymyristoyl)glucosamine acyltransferase, EC 2.3.1.191
   (R)-3-Hydroxytetradecanoyl-[acyl-carrier protein] + UDP-3-O-(3-hydroxytetradecanoyl)-D-glucosamine -> acyl carrier protein + proton + UDP-2,3-bis(3-hydroxytetradecanoyl)glucosamine  (cytosol)
   Genes: A1SQ_RS20235
   MetaNetX MNXR38093

29. Lipid A disaccaride synthase, EC 2.4.1.182
   2,3-Bis(3-hydroxytetradecanoyl)-beta-D-glucosaminyl 1-phosphate + UDP-2,3-bis(3-hydroxytetradecanoyl)glucosamine -> proton + Lipid A Disaccharide + UDP  (cytosol)
   Genes: WP_000139678.1 or A1SQ_RS20220
   MetaNetX MNXR55674

30. Tetraacyldisaccharide 4kinase, EC 2.7.1.130
   ATP + Lipid A Disaccharide -> ADP + proton + 2,3,23-Tetrakis(beta-hydroxymyristoyl)-D-glucosaminyl-1,6-beta-D-glucosamine 1,4-bisphosphate  (cytosol)
   Genes: A1SQ_RS16525 or WP_000570549.1
   MetaNetX MNXR5010

31. UDP-sugar hydrolase, EC 3.6.1.45
   Water + UDP-2,3-bis(3-hydroxytetradecanoyl)glucosamine -> 2 proton + 2,3-Bis(3-hydroxytetradecanoyl)-beta-D-glucosaminyl 1-phosphate + UMP  (cytosol)
   Genes: A1SQ_RS18655
   MetaNetX MNXR5314

Genes: A1SQ_RS02680, A1SQ_RS09245, A1SQ_RS12090, WP_001295958.1, A1SQ_RS15945, WP_001296141.1, A1SQ_RS02630, A1SQ_RS02655, WP_001351258.1, A1SQ_RS20130, WP_001298457.1, A1SQ_RS02635, A1SQ_RS02650, A1SQ_RS02670, A1SQ_RS02675, A1SQ_RS02625, A1SQ_RS06020, A1SQ_RS16510, WP_000011611.1, WP_000030755.1, WP_000922441.1, A1SQ_RS13985, A1SQ_RS20255, A1SQ_RS04760, A1SQ_RS14925, WP_000139678.1, A1SQ_RS20220, A1SQ_RS10810, A1SQ_RS16525, WP_000570549.1, A1SQ_RS20235, A1SQ_RS20650, WP_000595482.1, A1SQ_RS18655

Subsystem: Lipopolysaccharide biosynthesis